AGORA2 Pseudomonas aeruginosa UCBPP PA14, a genome-scale metabolic model of Pseudomonas aeruginosa UCBPP PA14: subsystems with one or two reactions
Reactions are grouped by the subsystem they have in other AGORA2 strains.

- 10-Deoxymethymycin + H+ + NADPH + O2 -> H2O + Methymycin + NADP+ in the cytoplasm. 10-deoxymethymycin,reduced ferredoxin:oxygen oxidoreductase (methymycin-forming), encoded by WP_003137126.1.
- 10-Deoxymethymycin + H+ + NADPH + O2 -> H2O + NADP+ + Neomethymycin in the cytoplasm. 10-deoxymethymycin,reduced ferredoxin:oxygen oxidoreductase (neomethymycin-forming), encoded by WP_003137126.1.
Subsystem: Biosynthesis of 12-, 14- and 16-membered macrolides

- 2-Chloro-cis,cis-muconate + H+ <-> Hydrochloric Acid + trans-4-Carboxymethylenebut-2-en-4-olide in the cytoplasm. 2-chloro-2,5-dihydro-5-oxofuran-2-acetate lyase (decyclizing), encoded by WP_003139459.1.
- 2-Chloro-2,5-dihydro-5-oxofuran-2-acetate <-> 3-Chloro-cis,cis-muconate + H+ in the cytoplasm. (2R)-2-chloro-2,5-dihydro-5-oxofuran-2-acetate lyase (ring-opening), encoded by WP_003139459.1.
Subsystem: Chlorocyclohexane and chlorobenzene degradation

- ATP + Dimethylallyl diphosphate + H+ <-> Isopentenyladenosine-5-triphosphate + Diphosphate in the cytoplasm. 2-Isopentenyl-diphosphate:ATP delta2-isopentenyltransferase, encoded by WP_004365384.1 or PA14_RS25690.
- ADP + Dimethylallyl diphosphate + H+ <-> Isopnetenyladenosine-5-diphosphate + Diphosphate in the cytoplasm. 2-Isopentenyl-diphosphate:ADP delta2-isopentenyltransferase, encoded by WP_004365384.1 or PA14_RS25690.
Subsystem: Zeatin biosynthesis

- 3-Fluorocatechol + O2 <-> 2-Fluoro-cis,cis-muconate + 2 H+ in the cytoplasm. 3-fluorocatechol:oxygen 1,2-oxidoreductase, encoded by PA14_RS13150 or WP_003139114.1.
- 4-Fluorocatechol + O2 <-> 3-Fluoro-cis,cis-muconate + 2 H+ in the cytoplasm. 4-fluorocatechol:oxygen 1,2-oxidoreductase, encoded by PA14_RS13150 or WP_003139114.1.
Subsystem: Fluorobenzoate degradation

- (Hydroxymethylphenyl)succinyl-CoA + NAD+ <-> Benzoylsuccinyl-CoA + H+ + NADH in the cytoplasm. (3S)-3-Hydroxyacyl-CoA:NAD+ oxidoreductase, encoded by WP_003116998.1 or PA14_RS17075 or PA14_RS27945 or PA14_RS28965 or PA14_RS17655 or PA14_RS10170 or PA14_RS12905 or WP_003140132.1 or WP_003140029.1 or WP_003138050.1 or WP_003141913.1.
- 4-Methylmuconolactone <-> 3-Methylmuconolactone in the cytoplasm. 4-Carboxymethyl-4-methylbut-2-en-1,4-olide methylmutase, encoded by WP_003106314.1.
Subsystem: Toluene degradation

- 3-hydroxypropanoyl-CoA(4-) <-> H2O + acryloyl-CoA(4-) in the cytoplasm. 3-Hydroxypropionyl-CoA hydro-lyase, encoded by WP_003085498.1 or WP_003090826.1 or WP_003086299.1 or PA14_RS11060 or WP_003087759.1 or WP_003095709.1 or PA14_RS26880 or WP_003140951.1 or WP_003086719.1 or PA14_RS07915 or PA14_RS10170 or WP_003119850.1 or PA14_RS11500 or WP_003087516.1 or WP_003090929.1 or WP_031632353.1 or WP_003087972.1 or PA14_RS27945 or WP_003093932.1 or WP_003091874.1 or PA14_RS19580 or PA14_RS22955 or WP_003091478.1 or PA14_RS09285.
- 3-hydroxypropanoyl-CoA(4-) + ADP + phosphate <-> 3-hydroxypropionate + ATP + CoA in the cytoplasm. 3-Hydroxypropionyl-CoA Synthatase, encoded by PA14_RS22245.
Subsystem: Carbon fixation pathways in prokaryotes

- Apigenin 7-O-beta-D-glucoside + UDP-apiose <-> Apigenin 7-O-[beta-D-apiosyl-(1->2)-beta-D-glucoside] + H+ + UDP in the cytoplasm. UDP-apiose:apigenin 7-O-beta-D-glucoside 2-O-beta-D-apiofuranosyltransferase, encoded by PA14_RS05830.
Subsystem: Plant polysaccharide degradation

- (2-Aminoethyl)phosphonate + Pyruvate -> L-alanine + Phosphonoacetaldehyde in the cytoplasm. 2 aminoethylphosphonate pyruvate transaminase (EC 2.6.1.37), encoded by PA14_RS19225.
Subsystem: Phosphonate and phosphinate metabolism

- (3S)-Citryl-CoA <-> Acetyl-CoA + H+ + Oxaloacetate in the cytoplasm. (3S)-citryl-CoA oxaloacetate-lyase (acetyl-CoA-forming), encoded by PA14_RS10425 or WP_003091129.1 or WP_003091127.1.
Subsystem: C5-branched dibasic acid metabolism

- Caffeoyl-CoA + Quinate <-> Chlorogenate + CoA + H+ in the cytoplasm. Caffeoyl-CoA:quinate O-(hydroxycinnamoyl)transferase, encoded by PA14_RS21320.
Subsystem: Caffeine metabolism

- CDP-4-dehydro-3-6-dideoxy-D-glucose + H2O + NAD+ <-> CDP-4-dehydro-6-deoxy-D-glucose + H+ + NADH in the cytoplasm. CDP-4-dehydro-3,6-dideoxy-D-glucose:NAD+ 3-oxydoreductase, encoded by WP_003140224.1.
- CDP-4-dehydro-3-6-dideoxy-D-glucose + H2O + NADP+ <-> CDP-4-dehydro-6-deoxy-D-glucose + H+ + NADPH in the cytoplasm. CDP-4-dehydro-3,6-dideoxy-D-glucose:NADP+ 3-oxydoreductase, encoded by WP_003140224.1.
Subsystem: Polyketide sugar unit biosynthesis

- 2,6-Dihydroxypseudooxynicotine + H2O <-> 2,6-Dihydroxypyridine + 4-Methylaminobutyrate + H+ in the cytoplasm. 2,6-dihydroxypseudooxynicotine hydrolase, encoded by PA14_RS10745.
- Methylitaconate <-> 2,3-Dimethylmaleate in the cytoplasm. Methylitaconate delta2-delta3-isomerase, encoded by WP_016254255.1 or WP_011666760.1 or WP_003136951.1.
Subsystem: Nicotine degradation

- 4-Deoxy-beta-D-gluc-4-enuronosyl-(1,3)-N-acetyl-D-galactosamine 6-sulfate + H2O <-> 4-Deoxy-beta-D-gluc-4-enuronosyl-(1,3)-N-acetyl-D-galactosamine + H+ + sulfate in the cytoplasm. 4-Deoxy-beta-D-gluc-4-enuronosyl-(1,3)-N-acetyl-D-galactosamine-6-sulfate 6-sulfohydrolase, encoded by WP_003139778.1.
Subsystem: Chondroitin sulfate degradation

- 2-Oxoglutarate + Gibberellin A9 + O2 <-> CO2 + Gibberellin A4 + Succinate in the cytoplasm. (Gibberellin-9),2-oxoglutarate:oxygen oxidoreductase (3beta-hydroxylating), encoded by WP_003137729.1 or WP_003137071.1.
- 2-Oxoglutarate + Gibberellin 20 + O2 -> CO2 + Gibberellin 1 + Succinate in the cytoplasm. (Gibberellin-20),2-oxoglutarate:oxygen oxidoreductase (3beta-hydroxylating), encoded by WP_003137071.1 or WP_003137729.1.
Subsystem: Diterpenoid biosynthesis

- D-glucurono-6,3-lactone + 2 H2O + NAD+ -> D-glucarate(2-) + 3 H+ + NADH in the cytoplasm. D-Glucuronolactone:NAD+ Oxidoreductase (EC 1.2.1.3), encoded by PA14_RS14660.
Subsystem: Vitamin C metabolism

- L-Glutamyl-tRNA(Glu) + H+ + NADPH -> L-Glutamate 1-semialdehyde + NADP+ + tRNA (Glu) in the cytoplasm. glutamyl-tRNA reductase (EC 1.2.1.70), encoded by PA14_RS25215 or WP_003095001.1.
- ATP + L-glutamate + tRNA (Glu) -> AMP + L-Glutamyl-tRNA(Glu) + Diphosphate in the cytoplasm. Glutamyl-tRNA synthetase (EC 6.1.1.17), encoded by PA14_RS09540.
Subsystem: tRNA Charging

- H2O + NAD+ + trans-Citral <-> Geranic acid + 2 H+ + NADH in the cytoplasm. geranial:NAD+ oxidoreductase, encoded by WP_003091393.1 or PA14_RS09645 or PA14_RS08550 or WP_003111187.1.
- 3-Hydroxy-5-methylhex-4-enoyl-CoA + NAD+ <-> 5-Methyl-3-oxo-4-hexenoyl-CoA + H+ + NADH in the cytoplasm. 3-hydroxy-5-methylhex-4-enoyl-CoA:NAD+ oxidoreductase, encoded by WP_003116998.1 or PA14_RS17075 or PA14_RS27945 or PA14_RS10170 or PA14_RS17655 or PA14_RS28965 or PA14_RS12905 or WP_003140132.1 or WP_003140029.1 or WP_003138050.1 or WP_003141913.1.
Subsystem: Geraniol degradation

- 2-Hydroxy-6-oxo-7-methylocta-2,4-dienoate + H2O <-> H+ + Isobutyrate, 2-Methylpropanoate + 2-Oxopent-4-enoate in the cytoplasm. 2-Hydroxy-6-oxo-7-methylocta-2,4-dienoate acylhydrolase, encoded by PA14_RS10745.
- Acetate + H+ + 2-Oxopent-4-enoate <-> 2-Hydroxy-6-oxo-hept-2,4-dienoate + H2O in the cytoplasm. 2-hydroxymuconic semi-aldehyde (m-xylene), encoded by PA14_RS10745.
Subsystem: Xylene degradation

- 5(S)-HPETE(1-) + 2 Reduced glutathione -> 5(S)-HETE + Oxidized glutathione + H2O in the cytoplasm. Glutathione Peroxidase (EC 1.11.1.9), encoded by WP_003140859.1 or WP_003138755.1 or PA14_RS19340 or WP_003086801.1.
Subsystem: Arachidonic acid metabolism

- H2O + Isochorismate -> 2,3-Dihydro-2,3-dihydroxybenzoate + Pyruvate in the cytoplasm. isochorismatase (EC 3.3.2.1), encoded by WP_011666698.1 or PA14_RS17385 or PA14_RS05695 or WP_003137718.1.
Subsystem: Biosynthesis of siderophore group nonribosomal peptides

- Protein serine <-> [Protein]-D-serine in the cytoplasm. [Protein]-L-serine epimerase, encoded by WP_003141625.1 or PA14_RS25195.
- ATP + Protein histidine -> ADP + H+ + Protein N-pros-phosphohistidine in the cytoplasm. ATP:protein-L-histidine N(pi)-phosphotransferase, encoded by WP_003085814.1 or PA14_RS21760.
Subsystem: Histone phosphorylation

- cis-2-Methyl-5-isopropylhexa-2,5-dienal + H2O + NAD+ <-> cis-2-Methyl-5-isopropylhexa-2,5-dienoic acid + 2 H+ + NADH in the cytoplasm. cis-2-Methyl-5-isopropylhexa-2,5-dienal dehydrogenase, encoded by WP_003111187.1 or WP_003091393.1 or PA14_RS09645 or PA14_RS08550.
- H2O + NAD+ + trans-2-Methyl-5-isopropylhexa-2,5-dienal <-> 2 H+ + NADH + trans-2-Methyl-5-isopropylhexa-2,5-dienoic acid in the cytoplasm. trans-2-Methyl-5-isopropylhexa-2,5-dienal dehydrogenase, encoded by WP_003111187.1 or PA14_RS08550 or PA14_RS09645 or WP_003091393.1.
Subsystem: Limonene and pinene degradation

- H2O + N-Methyl-2-oxoglutaramate <-> 2-Oxoglutarate + methylammonium in the cytoplasm. N-Methyl-2-oxoglutaramate methylamidohydrolase, encoded by WP_003093953.1 or WP_003134433.1 or WP_003112050.1 or WP_003141693.1.
- p-Hydroxyphenylethanolamine <-> (4-hydroxyphenyl)acetaldehyde + Ammonium in the cytoplasm. Octopamine hydro-lyase (deaminating), encoded by WP_003111006.1.
Subsystem: Primary amine metabolism

- 2-Methylnaphthalene + Fumarate -> Naphthyl-2-methyl-succinic acid in the cytoplasm. Spore photoproduct lyase (EC 4.1.99.-), encoded by WP_003093313.1.
Subsystem: Naphthalene degradation

- Ornithine <-> D-ornithinium(1+) in the cytoplasm. Ornithine racemase, encoded by PA14_RS10170 or PA14_RS27945 or PA14_RS17075.
Subsystem: D-Arginine and D-ornithine metabolism

- ATP + CoA + H+ + oxalate(2-) <-> AMP + oxalyl-CoA + Diphosphate in the cytoplasm. Oxalate:CoA ligase (AMP-forming) (EC 6.2.1.8), encoded by PA14_RS19400.
Subsystem: Oxalate metabolism

- (Z)-Phenylacetaldehyde oxime <-> Benzyl cyanide + H2O in the cytoplasm. (Z)-phenylacetaldehyde-oxime hydro-lyase, encoded by WP_003141709.1 or PA14_RS26620 or WP_003096515.1 or PA14_RS28525.
Subsystem: Cyanoamino acid metabolism

- H2O + Phosphonoacetaldehyde -> Acetaldehyde + phosphate in the cytoplasm. phosphonoacetaldehyde hydrolase (EC 3.11.1.1), encoded by WP_003100114.1 or PA14_RS19220.
Subsystem: Aminophosphonate metabolism

- H2O + pantetheine -> cysteaminium + (R)-Pantothenate in the cytoplasm. (R)-Pantetheine Amidohydrolase (EC 3.5.1.92), encoded by PA14_RS21430 or WP_003085962.1.
Subsystem: CoA catabolism

- H2O + Diphosphate -> H+ + 2 phosphate in the cytoplasm. Inorganic Diphosphatase (EC 3.6.1.1), encoded by WP_003093248.1 or PA14_RS04735.
Subsystem: Oxidative phosphorylation

- choloyl-CoA(4-) + H2O -> Cholate + CoA + H+ in the cytoplasm. Palmitoyl Coenzyme A Hydrolase, encoded by PA14_RS22245.
- NAD+ + 5beta-cholestane-3alpha,7alpha,26-triol <-> H+ + NADH + 3alpha,7alpha-dihydroxy-5beta-cholestan-26-al in the cytoplasm. Alcohol Dehydrogenase Bile Acid Biosynthesis, encoded by WP_003121899.1 or PA14_RS27935 or PA14_RS15745 or PA14_RS20130 or WP_003086539.1 or PA14_RS29170 or PA14_RS14310 or WP_003139438.1 or WP_003141908.1 or WP_003137578.1.
Subsystem: Bile acid synthesis

- ATP + Lipoate <-> lipoyl-AMP(1-) + Diphosphate in the cytoplasm. RE1944 (EC 2.3.1.65), encoded by PA14_RS22730.
Subsystem: Lipoate metabolism

- 1,2-Dehydroreticulinium + NADPH <-> NADP+ + (R)-Reticuline in the cytoplasm. (R)-reticuline:NADP+ oxidoreductase, encoded by WP_003087553.1.
Subsystem: Isoquinoline alkaloid biosynthesis

- H2O + Sedoheptulose 1,7-bisphosphate -> phosphate + Sedoheptulose 7-phosphate in the cytoplasm. Sedoheptulose 1,7-bisphosphate 1-phosphohydrolase, encoded by PA14_RS00030 or PA14_RS01365.
Subsystem: Carbon fixation in photosynthetic organisms

- H+ [periplasm] + Trimethylamine N-oxide [periplasm] <-> H+ [cytoplasm] + Trimethylamine N-oxide [cytoplasm]. Trimethylamine N-oxide transport via proton symport, reversible, periplasmatic, no gene assigned.
Subsystem: Transport